One subsystem of curated_model_2017_09_19_14:51:44 (gulermalaria/iPfal17_curation), a genome-scale metabolic model of an organism or community that the file does not name: 199 reactions and 41 genes.
The model file names no subsystems; reactions are grouped by the subsystem or pathway that their identifiers have in BiGG, VMH, KEGG or MetaCyc, so a group may be only a fragment of its pathway.

reaction | equation | compartment | EC | gene rule | PMID
PTD1INOt | phosphatidyl 1D myo inositol [cytoplasm] ⇌ phosphatidyl 1D myo inositol [extracellular] | several | - | - | -
Protein disulfide-isomerase | periplasmic protein disulfide isomerase I reduced [extracellular] + Ubiquinone_8 [cytoplasm] → periplasmic protein disulfide isomerase I oxidized [extracellular] + Ubiquinol_8 [cytoplasm] | several | - | MAL8P1_17 or PF11_0352 or PF13_0272 or PF14_0694 or PFI0950w | -
Fumarate reversible transport via symport | Fumarate [extracellular] + H [extracellular] ⇌ Fumarate [cytoplasm] + H [cytoplasm] | several | - | - | -
FUMtmt | Fumarate [mitochondria] ⇌ Fumarate [cytoplasm] | several | - | - | -
GLCt1r | D_Glucose [extracellular] ⇌ D_Glucose [cytoplasm] | several | - | PFB0210c | -
L malate reversible transport via proton symport | H [extracellular] + L_Malate [extracellular] ⇌ H [cytoplasm] + L_Malate [cytoplasm] | several | - | - | -
AKG_MALtmt | 2_Oxoglutarate [mitochondria] + L_Malate [cytoplasm] → 2_Oxoglutarate [cytoplasm] + L_Malate [mitochondria] | several | - | PF08_0031 | -
NO3t2rpp | H [extracellular] + Nitrate [extracellular] ⇌ H [cytoplasm] + Nitrate [cytoplasm] | several | - | PFC0725c | -
NO3tmt | Nitrate [mitochondria] ⇌ Nitrate [cytoplasm] | several | - | - | -
ORNtiDF | Ornithine [extracellular] → Ornithine [cytoplasm] | several | - | - | -
PPAt | Propionate n C30 [extracellular] → Propionate n C30 [cytoplasm] | several | - | - | -
TTDCAt | tetradecanoate n C140 [extracellular] → tetradecanoate n C140 [cytoplasm] | several | - | - | -
L asparagine reversible transport via proton symport | L_Asparagine [extracellular] + H [extracellular] ⇌ L_Asparagine [cytoplasm] + H [cytoplasm] | several | - | PFF1430c or PFL0420w or PFL1515c or PFB0435c or PFE0775c or PF11_0334 | -
L aspartate reversible transport via proton symport | L_Aspartate [extracellular] + H [extracellular] ⇌ L_Aspartate [cytoplasm] + H [cytoplasm] | several | - | PFF1430c or PFL0420w or PFL1515c or PFB0435c or PFE0775c or PF11_0334 | -
ASPtmt | L_Aspartate [mitochondria] ⇌ L_Aspartate [cytoplasm] | several | - | - | -
L glutamate transport via proton symport  reversible | L_Glutamate [extracellular] + H [extracellular] ⇌ L_Glutamate [cytoplasm] + H [cytoplasm] | several | - | PFF1430c or PFL0420w or PFL1515c or PFB0435c or PFE0775c or PF11_0334 | -
GLUASPtmt | L_Aspartate [mitochondria] + L_Glutamate [cytoplasm] → L_Aspartate [cytoplasm] + L_Glutamate [mitochondria] | several | - | - | -
L histidine reversible transport via proton symport | H [extracellular] + L_Histidine [extracellular] ⇌ H [cytoplasm] + L_Histidine [cytoplasm] | several | - | PFF1430c or PFL0420w or PFL1515c or PFB0435c or PFE0775c or PF11_0334 | -
L phenylalanine reversible transport via proton symport | H [extracellular] + L_Phenylalanine [extracellular] ⇌ H [cytoplasm] + L_Phenylalanine [cytoplasm] | several | - | PFF1430c or PFL0420w or PFL1515c or PFB0435c or PFE0775c or PF11_0334 | -
L serine reversible transport via proton symport | H [extracellular] + L_Serine [extracellular] ⇌ H [cytoplasm] + L_Serine [cytoplasm] | several | - | PFF1430c or PFL0420w or PFL1515c or PFB0435c or PFE0775c or PF11_0334 | -
L threonine reversible transport via proton symport | H [extracellular] + L_Threonine [extracellular] ⇌ H [cytoplasm] + L_Threonine [cytoplasm] | several | - | PFF1430c or PFL0420w or PFL1515c or PFB0435c or PFE0775c or PF11_0334 | -
L tryptophan reversible transport via proton symport | H [extracellular] + L_Tryptophan [extracellular] ⇌ H [cytoplasm] + L_Tryptophan [cytoplasm] | several | - | PFF1430c or PFL0420w or PFL1515c or PFB0435c or PFE0775c or PF11_0334 | -
L tyrosine reversible transport via proton symport | H [extracellular] + L_Tyrosine [extracellular] ⇌ H [cytoplasm] + L_Tyrosine [cytoplasm] | several | - | PFF1430c or PFL0420w or PFL1515c or PFB0435c or PFE0775c or PF11_0334 | -
TYRLtmt | L_Tyrosine [mitochondria] ⇌ L_Tyrosine [cytoplasm] | several | - | - | -
L valine reversible transport via proton symport | H [extracellular] + L_Valine [extracellular] ⇌ H [cytoplasm] + L_Valine [cytoplasm] | several | - | PFF1430c or PFL0420w or PFL1515c or PFB0435c or PFE0775c or PF11_0334 | -
DPCOAtap | Dephospho_CoA [apicoplast] ⇌ Dephospho_CoA [cytoplasm] | several | - | - | -
NADPtap | NADP+ [apicoplast] ⇌ NADP+ [cytoplasm] | several | - | - | -
NADtap | NAD+ [apicoplast] ⇌ NAD+ [cytoplasm] | several | - | - | -
NH4tap | Ammonium [apicoplast] ⇌ Ammonium [cytoplasm] | several | - | - | -
O2tap | O2 [apicoplast] ⇌ O2 [cytoplasm] | several | - | - | -
PA120tap | 1 2 didodecanoyl sn glycerol 3 phosphate [apicoplast] ⇌ 1 2 didodecanoyl sn glycerol 3 phosphate [cytoplasm] | several | - | - | -
PA140tap | 1 2 ditetradecanoyl sn glycerol 3 phosphate [apicoplast] ⇌ 1 2 ditetradecanoyl sn glycerol 3 phosphate [cytoplasm] | several | - | - | -
PA141tap | 1 2 ditetradec 7 enoyl sn glycerol 3 phosphate [apicoplast] ⇌ 1 2 ditetradec 7 enoyl sn glycerol 3 phosphate [cytoplasm] | several | - | - | -
PA160tap | 1 2 dihexadecanoyl sn glycerol 3 phosphate [apicoplast] ⇌ 1 2 dihexadecanoyl sn glycerol 3 phosphate [cytoplasm] | several | - | - | -
PA161tap | 1 2 dihexadec 9 enoyl sn glycerol 3 phosphate [apicoplast] ⇌ 1 2 dihexadec 9 enoyl sn glycerol 3 phosphate [cytoplasm] | several | - | - | -
PA180tap | 1 2 dioctadecanoyl sn glycerol 3 phosphate [apicoplast] ⇌ 1 2 dioctadecanoyl sn glycerol 3 phosphate [cytoplasm] | several | - | - | -
PA181tap | 1 2 dioctadec 11 enoyl sn glycerol 3 phosphate [apicoplast] ⇌ 1 2 dioctadec 11 enoyl sn glycerol 3 phosphate [cytoplasm] | several | - | - | -
PHEMEtap | Protoheme [apicoplast] ⇌ Protoheme [cytoplasm] | several | - | - | -
PHEMEtmt | Protoheme [mitochondria] ⇌ Protoheme [cytoplasm] | several | - | - | -
PItap | Phosphate [apicoplast] ⇌ Phosphate [cytoplasm] | several | - | - | -
PMTCOAtap | Palmitoyl CoA n C160CoA [apicoplast] ⇌ Palmitoyl CoA n C160CoA [cytoplasm] | several | - | - | -
PPItap | Diphosphate [apicoplast] ⇌ Diphosphate [cytoplasm] | several | - | - | -
PPP9tap | Protoporphyrin [apicoplast] ⇌ Protoporphyrin [cytoplasm] | several | - | - | -
PPP9tmt | Protoporphyrin [mitochondria] ⇌ Protoporphyrin [cytoplasm] | several | - | - | -
PPPG9tap | Protoporphyrinogen_IX [apicoplast] ⇌ Protoporphyrinogen_IX [cytoplasm] | several | - | - | -
PPPG9tmt | Protoporphyrinogen_IX [mitochondria] ⇌ Protoporphyrinogen_IX [cytoplasm] | several | - | - | -
ACCOAtap | Acetyl_CoA [apicoplast] ⇌ Acetyl_CoA [cytoplasm] | several | - | - | -
ADPtap | ADP [apicoplast] ⇌ ADP [cytoplasm] | several | - | - | -
ATPtap | ATP [apicoplast] ⇌ ATP [cytoplasm] | several | - | - | -
CMPtap | CMP [apicoplast] ⇌ CMP [cytoplasm] | several | - | - | -
CO2tap | CO2 [apicoplast] ⇌ CO2 [cytoplasm] | several | - | - | -
COA10tap | Decanoyl CoA n C100CoA [apicoplast] ⇌ Decanoyl CoA n C100CoA [cytoplasm] | several | - | - | -
COA1tap | Octanoyl CoA n C80CoA [apicoplast] ⇌ Octanoyl CoA n C80CoA [cytoplasm] | several | - | - | -
COA2tap | Hexanoyl CoA n C60CoA [apicoplast] ⇌ Hexanoyl CoA n C60CoA [cytoplasm] | several | - | - | -
COA4tap | Octadecenoyl CoA n C181CoA [apicoplast] ⇌ Octadecenoyl CoA n C181CoA [cytoplasm] | several | - | - | -
COA5tap | Stearoyl CoA n C180CoA [apicoplast] ⇌ Stearoyl CoA n C180CoA [cytoplasm] | several | - | - | -
COA6tap | Hexadecenoyl CoA n C161CoA [apicoplast] ⇌ Hexadecenoyl CoA n C161CoA [cytoplasm] | several | - | - | -
COA7tap | Tetradecenoyl CoA n C141CoA [apicoplast] ⇌ Tetradecenoyl CoA n C141CoA [cytoplasm] | several | - | - | -
COA8tap | Tetradecanoyl CoA n C140CoA [apicoplast] ⇌ Tetradecanoyl CoA n C140CoA [cytoplasm] | several | - | - | -
COA9tap | Dodecanoyl CoA n C120CoA [apicoplast] ⇌ Dodecanoyl CoA n C120CoA [cytoplasm] | several | - | - | -
COAtap | Coenzyme_A [apicoplast] ⇌ Coenzyme_A [cytoplasm] | several | - | - | -
COAtmt | Coenzyme_A [mitochondria] ⇌ Coenzyme_A [cytoplasm] | several | - | - | -
CPPPG3tap | Coproporphyrinogen_III [apicoplast] ⇌ Coproporphyrinogen_III [cytoplasm] | several | - | - | -
CPPPG3tmt | Coproporphyrinogen_III [mitochondria] ⇌ Coproporphyrinogen_III [cytoplasm] | several | - | - | -
CTPtap | CTP [apicoplast] ⇌ CTP [cytoplasm] | several | - | - | -
DMPPtap | Dimethylallyl_diphosphate [apicoplast] ⇌ Dimethylallyl_diphosphate [cytoplasm] | several | - | - | -
FE2tap | Fe2 [apicoplast] ⇌ Fe2 [cytoplasm] | several | - | - | -
H2Otap | H2O [apicoplast] ⇌ H2O [cytoplasm] | several | - | - | -
HCO3tap | Bicarbonate [apicoplast] ⇌ Bicarbonate [cytoplasm] | several | - | - | -
HMBILtap | Hydroxymethylbilane [apicoplast] ⇌ Hydroxymethylbilane [cytoplasm] | several | - | - | -
Htap | H [apicoplast] ⇌ H [cytoplasm] | several | - | - | -
IPDPtap | Isopentenyl_diphosphate [apicoplast] ⇌ Isopentenyl_diphosphate [cytoplasm] | several | - | - | -
IPDPtmt | Isopentenyl_diphosphate [mitochondria] ⇌ Isopentenyl_diphosphate [cytoplasm] | several | - | - | -
NADHtap | Nicotinamide adenine dinucleotide reduced [apicoplast] ⇌ Nicotinamide adenine dinucleotide reduced [cytoplasm] | several | - | - | -
NADPHtap | Nicotinamide adenine dinucleotide phosphate reduced [apicoplast] ⇌ Nicotinamide adenine dinucleotide phosphate reduced [cytoplasm] | several | - | - | -
PEPPItap | Phosphoenolpyruvate [cytoplasm] + Phosphate [apicoplast] → Phosphoenolpyruvate [apicoplast] + Phosphate [cytoplasm] | several | - | PFE1510c | -
Riboflavin transport in via proton symport | H [extracellular] + Riboflavin [extracellular] → H [cytoplasm] + Riboflavin [cytoplasm] | several | - | - | -
EX nicotinamide2 | Nicotinamide [extracellular] → Nicotinamide [cytoplasm] | several | - | - | -
EX folate2 | 6 hydroxymethyl dihydropterin [extracellular] ⇌ 6 hydroxymethyl dihydropterin [cytoplasm] | several | - | - | -
HDCEAtr | Hexadecenoate n C161 [extracellular] ⇌ Hexadecenoate n C161 [cytoplasm] | several | - | - | -
hdcea_t | Hexadecenoate n C161 [cytoplasm] ⇌ Hexadecenoate n C161 [apicoplast] | several | - | - | -
PEFLIP | ATP [cytoplasm] + H2O [cytoplasm] + phosphatidylethanolamine [extracellular] → ADP [cytoplasm] + H [cytoplasm] + phosphatidylethanolamine [cytoplasm] + Phosphate [cytoplasm] | several | - | - | -
XOLEST2te | cholesterol_ester [extracellular] ⇌ cholesterol_ester [cytoplasm] | several | - | - | -
DHAPtmt | Dihydroxyacetone_phosphate [mitochondria] ⇌ Dihydroxyacetone_phosphate [cytoplasm] | several | - | - | -
DHAPtap | Dihydroxyacetone_phosphate [cytoplasm] + Phosphate [apicoplast] → Dihydroxyacetone_phosphate [apicoplast] + Phosphate [cytoplasm] | several | - | PFE0410w | -
AMETtmt | S Adenosyl L methionine [mitochondria] ⇌ S Adenosyl L methionine [cytoplasm] | several | - | PFL2000w | -
ATPADPex mt | ADP [cytoplasm] + ATP [mitochondria] → ADP [mitochondria] + ATP [cytoplasm] | several | - | PF10_0366 or PF10_0051 | -
ATPtmt | ATP [mitochondria] + H2O [mitochondria] → ADP [mitochondria] + H [cytoplasm] + Phosphate [mitochondria] | several | - | PF11_0485 or PFB0795w or PFL1725w or MAL13P1_47 or PF13_0061 or MAL7P1_75 or MAL7P1_340 | -
PIOHex mt | hydroxide_ion [mitochondria] + Phosphate [cytoplasm] → hydroxide_ion [cytoplasm] + Phosphate [mitochondria] | several | - | PFL0110c | -
3MOBtmt | 3 Methyl 2 oxobutanoate [mitochondria] ⇌ 3 Methyl 2 oxobutanoate [cytoplasm] | several | - | - | -
3MOPtmt | S 3 Methyl 2 oxopentanoate [mitochondria] ⇌ S 3 Methyl 2 oxopentanoate [cytoplasm] | several | - | - | -
4HBAtmt | 4 Hydroxy benzyl alcohol [mitochondria] ⇌ 4 Hydroxy benzyl alcohol [cytoplasm] | several | - | - | -
4HBZtmt | 4_Hydroxybenzoate [mitochondria] ⇌ 4_Hydroxybenzoate [cytoplasm] | several | - | - | -
4MPETZtmt | 4 Methyl 5 2 phosphoethyl thiazole [mitochondria] ⇌ 4 Methyl 5 2 phosphoethyl thiazole [cytoplasm] | several | - | - | -
4MOPtmt | 4 Methyl 2 oxopentanoate [mitochondria] ⇌ 4 Methyl 2 oxopentanoate [cytoplasm] | several | - | - | -
5AOPtmt | 5 Amino 4 oxopentanoate [mitochondria] ⇌ 5 Amino 4 oxopentanoate [cytoplasm] | several | - | - | -
COA3tap | 5 Amino 4 oxopentanoate [apicoplast] ⇌ 5 Amino 4 oxopentanoate [cytoplasm] | several | - | - | -
AHCYStmt | S Adenosyl L homocysteine [mitochondria] ⇌ S Adenosyl L homocysteine [cytoplasm] | several | - | - | -
ALALtmt | L_Alanine [mitochondria] ⇌ L_Alanine [cytoplasm] | several | - | - | -
CO2tmt | CO2 [mitochondria] ⇌ CO2 [cytoplasm] | several | - | - | -
CYSLtmt | L_Cysteine [mitochondria] ⇌ L_Cysteine [cytoplasm] | several | - | - | -
CYSGLYexR | L_Cysteine [cytoplasm] + Glycine [extracellular] ⇌ L_Cysteine [extracellular] + Glycine [cytoplasm] | several | - | PFF1430c or PFL0420w or PFL1515c or PFB0435c or PFE0775c or PF11_0334 | -
GLYtmt | Glycine [mitochondria] ⇌ Glycine [cytoplasm] | several | - | - | -
DHORtmt | S_Dihydroorotate [mitochondria] ⇌ S_Dihydroorotate [cytoplasm] | several | - | - | -
DXYL5Ptmt | 1 deoxy D xylulose 5 phosphate [mitochondria] ⇌ 1 deoxy D xylulose 5 phosphate [cytoplasm] | several | - | - | -
DXYL5Ptap | 1 deoxy D xylulose 5 phosphate [apicoplast] ⇌ 1 deoxy D xylulose 5 phosphate [cytoplasm] | several | - | - | -
GDPtmt | GDP [mitochondria] ⇌ GDP [cytoplasm] | several | - | - | -
GLYC3Ptmt | Glycerol 3 phosphate [mitochondria] ⇌ Glycerol 3 phosphate [cytoplasm] | several | - | - | -
G3PD_mt | Glycerol 3 phosphate [cytoplasm] + Ubiquinone_8 [mitochondria] → Dihydroxyacetone_phosphate [cytoplasm] + Ubiquinol_8 [mitochondria] | several | - | PFC0275w | -
GTPtmt | GTP [mitochondria] ⇌ GTP [cytoplasm] | several | - | - | -
H2O2tmt | Hydrogen_peroxide [mitochondria] ⇌ Hydrogen_peroxide [cytoplasm] | several | - | - | -
H2O2tap | Hydrogen peroxide [apicoplast] ⇌ Hydrogen_peroxide [cytoplasm] | several | - | - | -
Htmt | H [mitochondria] ⇌ H [cytoplasm] | several | - | - | -
NH4tmt | Ammonium [mitochondria] ⇌ Ammonium [cytoplasm] | several | - | - | -
NO2tmt | Nitrite [mitochondria] ⇌ Nitrite [cytoplasm] | several | - | - | -
O2tmt | O2 [mitochondria] ⇌ O2 [cytoplasm] | several | - | - | -
OCTDPtmt | all trans Octaprenyl diphosphate [mitochondria] ⇌ all trans Octaprenyl diphosphate [cytoplasm] | several | - | - | -
OROTtmt | Orotate [mitochondria] ⇌ Orotate [cytoplasm] | several | - | - | -
PPItmt | Diphosphate [mitochondria] ⇌ Diphosphate [cytoplasm] | several | - | - | -
SUCCtmt | Succinate [mitochondria] ⇌ Succinate [cytoplasm] | several | - | - | -
THFtmt | 5 6 7 8 Tetrahydrofolate [mitochondria] ⇌ 5 6 7 8 Tetrahydrofolate [cytoplasm] | several | - | - | -
PENDPtmt | all trans Pentaprenyl diphosphate [mitochondria] ⇌ all trans Pentaprenyl diphosphate [cytoplasm] | several | - | - | -
4AHMMPtr | 4 Amino 5 hydroxymethyl 2 methylpyrimidine [extracellular] ⇌ 4 Amino 5 hydroxymethyl 2 methylpyrimidine [cytoplasm] | several | - | - | -
4MHETZtmt | 4 Methyl 5 2 hydroxyethyl thiazole [mitochondria] ⇌ 4 Methyl 5 2 hydroxyethyl thiazole [cytoplasm] | several | - | - | -
HBtr | Hemoglobin [extracellular] → Hemoglobin [cytoplasm] | several | - | - | -
AMPtap | AMP [apicoplast] ⇌ AMP [cytoplasm] | several | - | - | -
HXAt | Hexanoate n C60 [extracellular] ⇌ Hexanoate n C60 [cytoplasm] | several | - | - | -
HXAtap | Hexanoate n C60 [cytoplasm] ⇌ Hexanoate n C60 [apicoplast] | several | - | - | -
pail_uptake | pail [extracellular] ⇌ phosphatidylinositol [cytoplasm] | several | - | - | -
ocdcea_t | octadecenoate n C181 [cytoplasm] ⇌ octadecenoate n C181 [apicoplast] | several | - | - | -
ttdcea_t | tetradecenoate n C141 [cytoplasm] ⇌ tetradecenoate n C141 [apicoplast] | several | - | - | -
trdrd_t | Reduced_thioredoxin [cytoplasm] → Reduced_thioredoxin [mitochondria] | several | - | - | -
5aop_t | 5 Amino 4 oxopentanoate [mitochondria] ⇌ 5 Amino 4 oxopentanoate [apicoplast] | several | - | - | -
adpr_t | adpr [extracellular] ⇌ adpr [cytoplasm] | several | - | - | -
g3pc_t | Sn-Glycero-3-phosphocholine [extracellular] ⇌ sn Glycero 3 phosphocholine [cytoplasm] | several | - | - | -
g3pi_t | Sn-Glycero-3-phospho-1-inositol [extracellular] ⇌ sn Glycero 3 phospho 1 inositol [cytoplasm] | several | - | - | -
g3ps_t | Glycerophosphoserine [extracellular] ⇌ Glycerophosphoserine [cytoplasm] | several | - | - | -
dolichol_t | Dolichol C15H28O [extracellular] ⇌ Dolichol [cytoplasm] | several | - | - | -
seln_t | Selenide [extracellular] ⇌ Selenide [cytoplasm] | several | - | - | -
2agpe120_e_t | 2-Acyl-sn-glycero-3-phosphoethanolamine (n-C12:0) [extracellular] ⇌ 2 Acyl sn glycero 3 phosphoethanolamine n C120 [cytoplasm] | several | - | - | -
2agpe140_e_t | 2-Acyl-sn-glycero-3-phosphoethanolamine (n-C14:0) [extracellular] ⇌ 2 Acyl sn glycero 3 phosphoethanolamine n C140 [cytoplasm] | several | - | - | -
2agpe141_e_t | 2-Acyl-sn-glycero-3-phosphoethanolamine (n-C14:1) [extracellular] ⇌ 2 Acyl sn glycero 3 phosphoethanolamine n C141 [cytoplasm] | several | - | - | -
2agpe160_e_t | 2-Acyl-sn-glycero-3-phosphoethanolamine (n-C16:0) [extracellular] ⇌ 2 Acyl sn glycero 3 phosphoethanolamine n C160 [cytoplasm] | several | - | - | -
2agpe161_e_t | 2-Acyl-sn-glycero-3-phosphoethanolamine (n-C16:1) [extracellular] ⇌ 2 Acyl sn glycero 3 phosphoethanolamine n C161 [cytoplasm] | several | - | - | -
2agpe180_e_t | 2-Acyl-sn-glycero-3-phosphoethanolamine (n-C18:0) [extracellular] ⇌ 2 Acyl sn glycero 3 phosphoethanolamine n C180 [cytoplasm] | several | - | - | -
2agpe181_e_t | 2-Acyl-sn-glycero-3-phosphoethanolamine (n-C18:1) [extracellular] ⇌ 2 Acyl sn glycero 3 phosphoethanolamine n C181 [cytoplasm] | several | - | - | -
2agpg120_e_t | 2-Acyl-sn-glycero-3-phosphoglycerol (n-C12:0) [extracellular] ⇌ 2 Acyl sn glycero 3 phosphoglycerol n C120 [cytoplasm] | several | - | - | -
2agpg140_e_t | 2-Acyl-sn-glycero-3-phosphoglycerol (n-C14:0) [extracellular] ⇌ 2 Acyl sn glycero 3 phosphoglycerol n C140 [cytoplasm] | several | - | - | -
2agpg141_e_t | 2-Acyl-sn-glycero-3-phosphoglycerol (n-C14:1) [extracellular] ⇌ 2 Acyl sn glycero 3 phosphoglycerol n C141 [cytoplasm] | several | - | - | -
2agpg160_e_t | 2-Acyl-sn-glycero-3-phosphoglycerol (n-C16:0) [extracellular] ⇌ 2 Acyl sn glycero 3 phosphoglycerol n C160 [cytoplasm] | several | - | - | -
2agpg161_e_t | 2-Acyl-sn-glycero-3-phosphoglycerol (n-C16:1) [extracellular] ⇌ 2 Acyl sn glycero 3 phosphoglycerol n C161 [cytoplasm] | several | - | - | -
2agpg180_e_t | 2-Acyl-sn-glycero-3-phosphoglycerol (n-C18:0) [extracellular] ⇌ 2 Acyl sn glycero 3 phosphoglycerol n C180 [cytoplasm] | several | - | - | -
2agpg181_e_t | 2-Acyl-sn-glycero-3-phosphoglycerol (n-C18:1) [extracellular] ⇌ 2 Acyl sn glycero 3 phosphoglycerol n C181 [cytoplasm] | several | - | - | -
2ddecg3p_e_t | 2-dodecanoyl-sn-glycerol 3-phosphate [extracellular] ⇌ 2 dodecanoyl sn glycerol 3 phosphate [cytoplasm] | several | - | - | -
gdp_t | GDP [cytoplasm] ⇌ GDP C10H12N5O11P2 [apicoplast] | several | - | - | -
gtp_t | GTP [cytoplasm] ⇌ GTP C10H12N5O14P3 [apicoplast] | several | - | - | -
dIMP_t | DIMP C10H12N4O7P [extracellular] ⇌ dIMP [cytoplasm] | several | - | - | -
mi13456p_t | 1D myo Inositol 1 3 4 5 6 pentakisphosphate C6H7O21P5 [extracellular] ⇌ 1D-myo-Inositol 1,3,4,5,6-pentakisphosphate [cytoplasm] | several | - | - | -
mi1345p_t | 1D myo Inositol 1 3 4 5 tetrakisphosphate C6H8O18P4 [extracellular] ⇌ 1D-myo-Inositol 1,3,4,5-tetrakisphosphate [cytoplasm] | several | - | - | -
mi134p_t | 1D-myo-Inositol 1,3,4-trisphosphate [extracellular] ⇌ 1D-myo-Inositol 1,3,4-trisphosphate [cytoplasm] | several | - | - | -
mi1456p_t | 1D myo Inositol 1 4 5 6 tetrakisphosphate C6H8O18P4 [extracellular] ⇌ 1D-myo-Inositol 1,4,5,6-tetrakisphosphate [cytoplasm] | several | - | - | -
mi145p_t | 1D myo Inositol 1 4 5 trisphosphate C6H9O15P3 [extracellular] ⇌ 1D myo Inositol 1 4 5 trisphosphate [cytoplasm] | several | - | - | -
mi14p_t | 1D-myo-Inositol 1,4-bisphosphate [extracellular] ⇌ 1D-myo-Inositol 1,4-bisphosphate [cytoplasm] | several | - | - | -
mi1p_D_t | 1D-myo-Inositol 1-phosphate [extracellular] ⇌ 1D myo Inositol 1 phosphate [cytoplasm] | several | - | - | -
mi34p_t | 1D-myo-Inositol 3,4-bisphosphate [extracellular] ⇌ 1D-myo-Inositol 3,4-bisphosphate [cytoplasm] | several | - | - | -
mi4p_D_t | 1D-myo-Inositol 4-phosphate [extracellular] ⇌ 1D-myo-Inositol 4-phosphate [cytoplasm] | several | - | - | -
acp_t | apoprotein acyl carrier protein [cytoplasm] ⇌ Apoprotein [apicoplast] | several | - | - | -
AXST_t | Asn_X_Ser/Thr [extracellular] ⇌ Asn_X_Ser/Thr [cytoplasm] | several | - | - | -
Hfv | Protoheme C34H30FeN4O4 [fv] → Protoheme [cytoplasm] | several | - | - | -
HMBZex | hemozoin [fv] → hemozoin [extracellular] | several | - | - | -
HcysE | L_Homocysteine [cytoplasm] → Homocysteine [extracellular] | several | - | - | -
GCM | glucocerebroside [cytoplasm] → gluside [extracellular] | several | - | PFI0775w | -
LAC | L_Lactate [cytoplasm] → L_Lactate [extracellular] | several | - | PFB0465c or PFI1295c | -
FOLATEt | olate [extracellular] ⇌ olate [cytoplasm] | several | - | MAL8P1_13 or PF11_0172 | -
progly_t | L_Prolinylglycine [cytoplasm] ⇌ L-Prolinylglycine [extracellular] | several | - | - | -
CYOOm_mt | 4 Ferrocytochrome_c [mitochondria] + 6 H [mitochondria] + O2 [mitochondria] → 4 Ferricytochrome_c [mitochondria] + 2 H2O [mitochondria] + 6 H [cytoplasm] | several | - | mal_mito_2 and mal_mito_1 and PF14_0288 and PFI1365w and PFI1375w and PF14_0331 and PF14_0721 | -
SM_host | sphmyln [extracellular] → sphmyln_host [cytoplasm] | several | - | - | -
G_Protein_t | gthox_protein [cytoplasm] → gthox_protein [extracellular] | several | - | PFA0590w | -
superox_ex | Superoxide_anion [extracellular] → Superoxide_anion [mitochondria] | several | - | - | -
Trdox_tmt | Oxidized_thioredoxin [mitochondria] ⇌ Oxidized_thioredoxin [cytoplasm] | several | - | - | -
GTHRDtmt | Reduced_glutathione [mitochondria] ⇌ Reduced_glutathione [cytoplasm] | several | - | - | -
GTHRDte | Reduced_glutathione [cytoplasm] → Reduced_glutathione [extracellular] | several | - | PFA0590w | -
GTHRDti | Reduced_glutathione [extracellular] → Reduced_glutathione [cytoplasm] | several | - | - | -
GTHRDtap | Oxidized glutathione [apicoplast] ⇌ Oxidized_glutathione [cytoplasm] | several | - | - | -
GTHOXte | Oxidized_glutathione [cytoplasm] → Oxidized_glutathione [extracellular] | several | - | PFA0590w | -
NADPHtmt | Nicotinamide adenine dinucleotide phosphate reduced [cytoplasm] ⇌ Nicotinamide adenine dinucleotide phosphate reduced [mitochondria] | several | - | - | -
NADPtmt | NADP+ [cytoplasm] ⇌ NADP+ [mitochondria] | several | - | - | -
PCt | Phosphatidylcholine [cytoplasm] ⇌ Phosphatidylcholine [extracellular] | several | - | - | -
Q8H2tmt | Ubiquinol_8 [mitochondria] → Ubiquinol_8 [cytoplasm] | several | - | - | -
MLTHFtap | 5,10-Methylenetetrahydrofolate [apicoplast] ⇌ 5 10 Methylenetetrahydrofolate [cytoplasm] | several | - | MAL8P1_13 or PF11_0172 | -
MLTHFtmt | 5 10 Methylenetetrahydrofolate [mitochondria] ⇌ 5 10 Methylenetetrahydrofolate [cytoplasm] | several | - | MAL8P1_13 or PF11_0172 | -
MLTHFt | 5,10-Methylenetetrahydrofolate [extracellular] ⇌ 5 10 Methylenetetrahydrofolate [cytoplasm] | several | - | MAL8P1_13 or PF11_0172 | -
pABAt | 4_Aminobenzoate [extracellular] ⇌ 4_Aminobenzoate [cytoplasm] | several | - | MAL8P1_13 or PF11_0172 | -
CHOLt | Choline [extracellular] ⇌ Choline [cytoplasm] | several | - | - | -
Protein_t | protein [cytoplasm] → protein [extracellular] | several | - | - | -
L leucine reversible transport via proton symport | H [extracellular] + L_Leucine [extracellular] ⇌ H [cytoplasm] + L_Leucine [cytoplasm] | several | - | PFF1430c or PFL0420w or PFL1515c or PFB0435c or PFE0775c or PF11_0334 | -
L isoleucine reversible transport via proton symport | L_Isoleucine [extracellular] + L_Leucine [cytoplasm] ⇌ L_Isoleucine [cytoplasm] + L_Leucine [extracellular] | several | - | PFF1430c or PFL0420w or PFL1515c or PFB0435c or PFE0775c or PF11_0334 | -
OAAtmt | Oxaloacetate [mitochondria] ⇌ Oxaloacetate [cytoplasm] | several | - | - | -
AKG_OAAtmt | 2_Oxoglutarate [mitochondria] + Oxaloacetate [cytoplasm] → 2_Oxoglutarate [cytoplasm] + Oxaloacetate [mitochondria] | several | - | PF08_0031 | -

Subsystem: Transport